One subsystem of Alcanivorax-pacificus (paromita98/RECONSTRUCTION-OF-GENOME-SCALE-METABOLIC-MODEL), a genome-scale metabolic model of Isoalcanivorax pacificus: 10 reactions and 3 genes.

- H2O + two linked disacharide pentapeptide murein units (uncrosslinked, middle of chain) <-> D-Alanine + two linked disacharide pentapeptide and tetrapeptide murein units (uncrosslinked, middle of chain) in the cytosol. murein D,D-carboxypeptidase (murein5p5p) (periplasm) (EC 3.4.16.4), encoded by NZ_CP004387_1_1015783_1017411 or NZ_CP004387_1_3101173_3102966 or NZ_CP004387_1_348488_346050.
- D-Alanine + two disacharide linked murein units, tetrapeptide corsslinked tetrapeptide (A2pm->D-ala) (middle of chain) -> H2O + two disacharide linked murein units, pentapeptide crosslinked tetrapeptide (A2pm->D-ala) (middle of chain) in the cytosol. murein D,D-carboxypeptidase (murein5px4p) (periplasm) (EC 3.4.16.4), encoded by NZ_CP004387_1_1015783_1017411 or NZ_CP004387_1_3101173_3102966 or NZ_CP004387_1_348488_346050.
- H2O + two disacharide linked murein units, pentapeptide crosslinked tetrapeptide (A2pm->D-ala) (middle of chain) <-> Ala-Ala + two disacharide linked murein units, tripeptide crosslinked tetrapeptide (A2pm->D-ala) (middle of chain) in the cytosol. murein L,D-carboxypeptidase (murein5px4p) (periplasm) (EC 3.4.17.13), no gene assigned.
- H2O + two linked disacharide pentapeptide murein units (uncrosslinked, middle of chain) <-> Ala-Ala + two linked disacharide pentapeptide and tripeptide murein units (uncrosslinked, middle of chain) in the cytosol. murein L,D-carboxypeptidase (murein5p5p) (periplasm) (EC 3.4.17.13), no gene assigned.
- H2O + two linked disacharide pentapeptide and tripeptide murein units (uncrosslinked, middle of chain) <-> D-Alanine + two linked disacharide tetrapeptide and tripeptide murein units (uncrosslinked, middle of chain) in the cytosol. murein D,D-carboxypeptidase (murein5p3p) (periplasm) (EC 3.4.16.4), encoded by NZ_CP004387_1_1015783_1017411 or NZ_CP004387_1_3101173_3102966 or NZ_CP004387_1_348488_346050.
- D-Alanine + three disacharide linked murein units (tetrapeptide crosslinked tetrapeptide (A2pm->D-ala) & tetrapeptide corsslinked tetrapeptide (A2pm->D-ala)) (middle of chain) -> H2O + three disacharide linked murein units (pentapeptide crosslinked tetrapeptide (A2pm->D-ala) tetrapeptide corsslinked tetrapeptide (A2pm->D-ala)) (middle of chain) in the cytosol. murein D,D-carboxypeptidase (murein5px4px4p) (periplasm) (EC 3.4.16.4), encoded by NZ_CP004387_1_1015783_1017411 or NZ_CP004387_1_3101173_3102966 or NZ_CP004387_1_348488_346050.
- H2O + two linked disacharide pentapeptide and tetrapeptide murein units (uncrosslinked, middle of chain) <-> D-Alanine + two linked disacharide tetrapeptide murein units (uncrosslinked, middle of chain) in the cytosol. murein D,D-carboxypeptidase (murein5p4p) (periplasm) (EC 3.4.16.4), encoded by NZ_CP004387_1_1015783_1017411 or NZ_CP004387_1_3101173_3102966 or NZ_CP004387_1_348488_346050.
- H2O + two linked disacharide tetrapeptide murein units (uncrosslinked, middle of chain) <-> D-Alanine + two linked disacharide tetrapeptide and tripeptide murein units (uncrosslinked, middle of chain) in the cytosol. murein L,D-carboxypeptidase (murein4p4p) (periplasm) (EC 3.4.17.13), no gene assigned.
- H2O + two linked disacharide tetrapeptide and tripeptide murein units (uncrosslinked, middle of chain) <-> D-Alanine + two linked disacharide tripeptide murein units (uncrosslinked, middle of chain) in the cytosol. murein L,D-carboxypeptidase (murein4p3p) (periplasm) (EC 3.4.17.13), no gene assigned.
- H2O + two disacharide linked murein units, pentapeptide corsslinked tripeptide (A2pm->A2pm) (middle of chain) -> Ala-Ala + two disacharide linked murein units, tripeptide crosslinked tripeptide (A2pm->A2pm) (middle of chain) in the cytosol. murein L,D-carboxypeptidase (murein5px3p) (periplasm) (EC 3.4.17.13), no gene assigned.

Genes: NZ_CP004387_1_1015783_1017411, NZ_CP004387_1_3101173_3102966, NZ_CP004387_1_348488_346050

Subsystem: peptidoglycan maturation (meso-diaminopimelate containing)